Path2Models BMID000000140524: Alanine, aspartate and glutamate metabolism
Organism: Chitinophaga pinensis (strain ATCC 43595 / DSM 2588 / NCIB 11800 / UQM 2034)
29 reactions and 52 genes.
The model assigns no subsystems; reactions are grouped by the KEGG pathway of their KEGG reaction, so a group may be only a fragment of its pathway. Arrows are two-way because the pipeline did not curate directions.

1. 5-phosphoribosylamine:diphosphate phospho-alpha-D-ribosyltransferase (glutamate-amidating) (MNXR55597_i), EC 2.4.2.14
   H2O + L-glutamine zwitterion + 5-phosphoribosyl diphosphate <-> diphosphate(3-) + 5-phosphonato-D-ribosylaminium(1-) + L-glutamate  (intracellular)
   Genes: Cpin_0655 or MetaCyc_GHYR_670_MONOMER
   KEGG R01072

2. hydrogen-carbonate:L-glutamine amido-ligase (ADP-forming, carbamate-phosphorylating) (MNXR33037_i), EC 6.3.5.5
   H2O + 2 ATP + L-glutamine zwitterion + bicarbonate <-> 2 H(+) + carbamoyl phosphate(2-) + 2 ADP + L-glutamate + phosphate  (intracellular)
   Genes: Cpin_0925 or Cpin_1645 or MetaCyc_GHYR_942_MONOMER or MetaCyc_GHYR_1690_MONOMER
   KEGG R00575

3. carbamoyl-phosphate:L-aspartate carbamoyltransferase (MNXR856_i), EC 2.1.3.2
   H(+) + N-carbamoyl-L-aspartate(2-) + phosphate <-> carbamoyl phosphate(2-) + L-aspartate(1-)  (intracellular)
   Genes: Cpin_5487 or MetaCyc_GHYR_5567_MONOMER
   KEGG R01397

4. IMP:L-aspartate ligase (GDP-forming) (MNXR54990_i), EC 6.3.4.4
   H(+) + IMP(2-) + L-aspartate(1-) + GTP <-> 2 H(+) + GDP(2-) + N(6)-(1,2-dicarboxylatoethyl)-AMP(4-) + phosphate  (intracellular)
   Genes: Cpin_7050 or MetaCyc_GHYR_5718_MONOMER or MetaCyc_GHYR_7146_MONOMER
   KEGG R01135

5. N6-(1,2-dicarboxyethyl)AMP AMP-lyase (fumarate-forming) (MNXR514_i), EC 4.3.2.2
   AMP + fumarate(2-) <-> N(6)-(1,2-dicarboxylatoethyl)-AMP(4-)  (intracellular)
   Genes: Cpin_4037 or MetaCyc_GHYR_4113_MONOMER
   KEGG R01083

6. L-aspartate:L-glutamine amido-ligase (AMP-forming) (MNXR33036_i), EC 6.3.5.4
   H2O + ATP + L-glutamine zwitterion + L-aspartate(1-) <-> H(+) + diphosphate(3-) + AMP + L-asparagine zwitterion + L-glutamate  (intracellular)
   Genes: Cpin_3403 or Cpin_3710 or Cpin_4904 or Cpin_0247 or Cpin_0730 or Cpin_0731 or Cpin_3447 or MetaCyc_GHYR_3472_MONOMER or MetaCyc_GHYR_3781_MONOMER or MetaCyc_GHYR_4983_MONOMER
   KEGG R00578

7. L-Asparagine amidohydrolase (MNXR842_i), EC 3.5.1.1, 3.5.1.38, 3.5.5.4
   NH4(+) + L-aspartate(1-) <-> L-asparagine zwitterion + H2O  (intracellular)
   Genes: Cpin_0247 or Cpin_3403 or Cpin_3710 or Cpin_4904
   KEGG R00485

8. L-aspartate:ammonia ligase (AMP-forming) (MNXR844_i), EC 6.3.1.1, 6.3.5.4
   H(+) + diphosphate(3-) + AMP + L-asparagine zwitterion <-> NH4(+) + ATP + L-aspartate(1-)  (intracellular)
   Genes: Cpin_0247 or Cpin_3403 or Cpin_3710 or Cpin_4904 or MetaCyc_GHYR_3472_MONOMER or MetaCyc_GHYR_3781_MONOMER or MetaCyc_GHYR_4983_MONOMER
   KEGG R00483

9. aspartate racemase (MNXR6487_i), EC 5.1.1.13
   D-aspartate(1-) <-> L-aspartate(1-)  (intracellular)
   Genes: Cpin_3404 or MetaCyc_GHYR_3473_MONOMER
   KEGG R00491

10. L-Aspartic acid:oxygen oxidoreductase (deaminating) (MNXR863_i), EC 1.4.3.15, 1.4.3.16, 1.4.3.2
   H2O + dioxygen + L-aspartate(1-) <-> NH4(+) + hydrogen peroxide + oxaloacetate  (intracellular)
   Genes: Cpin_0950
   KEGG R00357

11. L-Alanine:NAD+ oxidoreductase (deaminating) (MNXR621_i), EC 1.4.1.1
   H2O + L-alanine zwitterion + NAD(+) <-> H(+) + NADH(2-) + NH4(+) + pyruvate  (intracellular)
   Genes: Cpin_1259 or MetaCyc_GHYR_3443_MONOMER or MetaCyc_GHYR_1278_MONOMER
   KEGG R00396

12. Succinate-semialdehyde:NAD+ oxidoreductase (MNXR4909_i), EC 1.2.1.16, 1.2.1.24
   2 H(+) + NADH(2-) + succinate(2-) <-> 4-oxobutanoate + H2O + NAD(+)  (intracellular)
   Genes: Cpin_2318
   KEGG R00713

13. L-glutamate:NAD+ oxidoreductase (transaminating) (MNXR31608_i), EC 1.4.1.14
   H(+) + NADH(2-) + 2-oxoglutarate + L-glutamine zwitterion <-> NAD(+) + 2 L-glutamate  (intracellular)
   Genes: Cpin_0730 or Cpin_0731 or Cpin_3447 or Cpin_0615 or Cpin_1525 or Cpin_1646 or Cpin_6257 or Cpin_3403 or Cpin_3710 or Cpin_4904
   KEGG R00093

14. L-Aspartate:2-oxoglutarate aminotransferase (MNXR32641_i), EC 2.6.1.1
   oxaloacetate + L-glutamate <-> 2-oxoglutarate + L-aspartate(1-)  (intracellular)
   Genes: Cpin_0615 or Cpin_1646 or Cpin_6257 or MetaCyc_GHYR_1691_MONOMER
   KEGG R00355

15. L-Glutamate:NADP+ oxidoreductase (transaminating) (MNXR31609_i), EC 1.4.1.13
   H(+) + 2-oxoglutarate + L-glutamine zwitterion + NADPH <-> NADP(+) + 2 L-glutamate  (intracellular)
   Genes: Cpin_0730 or Cpin_0731 or Cpin_3447 or Cpin_0615 or Cpin_1525 or Cpin_1646 or Cpin_6257 or Cpin_3403 or Cpin_3710 or Cpin_4904 or MetaCyc_GHYR_1529_MONOMER
   KEGG R00114

16. L-glutamate:NAD+ oxidoreductase (deaminating) (MNXR32818_i), EC 1.4.1.2, 1.4.1.3, 1.4.1.4
   H2O + NAD(+) + L-glutamate <-> H(+) + NADH(2-) + NH4(+) + 2-oxoglutarate  (intracellular)
   Genes: Cpin_1525 or Cpin_0615 or Cpin_0730 or Cpin_0731 or Cpin_1646 or Cpin_3447 or Cpin_6257
   KEGG R00243

17. L-Glutamate:NADP+ oxidoreductase (deaminating) (MNXR33333_i), EC 1.4.1.13, 1.4.1.2, 1.4.1.3, 1.4.1.4
   H2O + NADP(+) + L-glutamate <-> H(+) + NH4(+) + 2-oxoglutarate + NADPH  (intracellular)
   Genes: Cpin_1525 or Cpin_0615 or Cpin_0730 or Cpin_0731 or Cpin_1646 or Cpin_3447 or Cpin_6257 or MetaCyc_GHYR_1529_MONOMER
   KEGG R00248

18. L-Alanine:2-oxoglutarate aminotransferase (MNXR32635_i), EC 2.6.1.2
   pyruvate + L-glutamate <-> 2-oxoglutarate + L-alanine zwitterion  (intracellular)
   Genes: Cpin_1259 or Cpin_0615 or Cpin_1646 or Cpin_6257
   KEGG R00258

19. L-Alanine:glyoxylate aminotransferase (MNXR574_i), EC 2.6.1.44
   pyruvate + glycine <-> L-alanine zwitterion + glyoxylate  (intracellular)
   Genes: Cpin_1259
   KEGG R00369

20. L-alanine:oxaloacetate aminotransferase (MNXR14595_i), EC 2.6.1.12
   pyruvate + L-aspartate(1-) <-> L-alanine zwitterion + oxaloacetate  (intracellular)
   Genes: Cpin_1259
   KEGG R00400

21. L-Glutamate:ammonia ligase (ADP-forming) (MNXR32767_i), EC 6.3.1.2
   H(+) + L-glutamine zwitterion + ADP + phosphate <-> NH4(+) + ATP + L-glutamate  (intracellular)
   Genes: Cpin_1662 or Cpin_7211 or MetaCyc_GHYR_1707_MONOMER or MetaCyc_GHYR_7309_MONOMER
   KEGG R00253

22. (S)-1-pyrroline-5-carboxylate:NAD+ oxidoreductase (MNXR32068_i), EC 1.5.1.-, 1.5.1.12
   2 H2O + (S)-1-pyrroline-5-carboxylate + NAD(+) <-> H(+) + NADH(2-) + L-glutamate  (intracellular)
   Genes: Cpin_5491
   KEGG R00707

23. (S)-1-pyrroline-5-carboxylate:NADP+ oxidoreductase (MNXR32829_i), EC 1.5.1.12
   2 H2O + (S)-1-pyrroline-5-carboxylate + NADP(+) <-> H(+) + NADPH + L-glutamate  (intracellular)
   Genes: Cpin_5491 or MetaCyc_GHYR_5571_MONOMER
   KEGG R00708

24. L-glutamine:D-fructose-6-phosphate isomerase (deaminating) (MNXR37162_i), EC 2.6.1.16
   L-glutamine zwitterion + beta-D-fructofuranose 6-phosphate(2-) <-> 2-ammonio-2-deoxy-D-glucopyranose 6-phosphate(1-) + L-glutamate  (intracellular)
   Genes: Cpin_2000 or Cpin_5448 or Cpin_6570 or MetaCyc_GHYR_2054_MONOMER
   KEGG R00768

25. L-Glutamine amidohydrolase (MNXR32746_i), EC 1.4.1.13, 1.4.7.1, 3.5.1.2, 3.5.1.38, 4.3.3.6, 6.3.5.4, 6.3.5.5
   H2O + L-glutamine zwitterion <-> NH4(+) + L-glutamate  (intracellular)
   Genes: Cpin_1662 or Cpin_7211 or MetaCyc_GHYR_942_MONOMER or MetaCyc_GHYR_1625_MONOMER or MetaCyc_GHYR_1690_MONOMER or MetaCyc_GHYR_3472_MONOMER or MetaCyc_GHYR_745_MONOMER or MetaCyc_GHYR_1529_MONOMER or MetaCyc_GHYR_3781_MONOMER or MetaCyc_GHYR_4983_MONOMER
   KEGG R00256

26. Carbon-dioxide:ammonia ligase (ADP-forming,carbamate-phosphorylating) (MNXR6370_i), EC 6.3.4.16
   3 H(+) + carbamoyl phosphate(2-) + 2 ADP + phosphate <-> CO(2) + NH4(+) + H2O + 2 ATP  (intracellular)
   Genes: MetaCyc_GHYR_942_MONOMER or MetaCyc_GHYR_1690_MONOMER
   KEGG R00149

27. Succinate-semialdehyde:NADP+ oxidoreductase (MNXR4910_i), EC 1.2.1.16, 1.2.1.79
   2 H(+) + succinate(2-) + NADPH <-> 4-oxobutanoate + H2O + NADP(+)  (intracellular)
   Genes: Cpin_2318
   KEGG R00714

28. L-Citrulline:L-aspartate ligase (AMP-forming) (MNXR783_i), EC 6.3.4.5
   H(+) + diphosphate(3-) + AMP + (N(omega)-L-arginino)succinate(1-) <-> L-citrulline zwitterion + ATP + L-aspartate(1-)  (intracellular)
   Genes: Cpin_6556 or MetaCyc_GHYR_6645_MONOMER
   KEGG R01954

29. 2-(Nomega-L-arginino)succinate arginine-lyase (fumarate-forming) (MNXR782_i), EC 4.3.2.1
   L-argininium(1+) + fumarate(2-) <-> (N(omega)-L-arginino)succinate(1-)  (intracellular)
   Genes: Cpin_6550 or MetaCyc_GHYR_6639_MONOMER
   KEGG R01086

Genes: Cpin_0655, MetaCyc_GHYR_670_MONOMER, Cpin_4037, MetaCyc_GHYR_4113_MONOMER, Cpin_7050, MetaCyc_GHYR_5718_MONOMER, MetaCyc_GHYR_7146_MONOMER, Cpin_0925, Cpin_1645, MetaCyc_GHYR_942_MONOMER, MetaCyc_GHYR_1690_MONOMER, Cpin_5487, MetaCyc_GHYR_5567_MONOMER, Cpin_3403, Cpin_3710, Cpin_4904, Cpin_0247, Cpin_0730, Cpin_0731, Cpin_3447, MetaCyc_GHYR_3472_MONOMER, MetaCyc_GHYR_3781_MONOMER, MetaCyc_GHYR_4983_MONOMER, Cpin_3404, MetaCyc_GHYR_3473_MONOMER, Cpin_0950, Cpin_0615, Cpin_1646, Cpin_6257, MetaCyc_GHYR_1691_MONOMER, Cpin_6556, MetaCyc_GHYR_6645_MONOMER, Cpin_6550, MetaCyc_GHYR_6639_MONOMER, Cpin_1259, MetaCyc_GHYR_3443_MONOMER, MetaCyc_GHYR_1278_MONOMER, Cpin_2318, Cpin_1525, MetaCyc_GHYR_1529_MONOMER, Cpin_1662, Cpin_7211, MetaCyc_GHYR_1707_MONOMER, MetaCyc_GHYR_7309_MONOMER, Cpin_5491, MetaCyc_GHYR_5571_MONOMER, Cpin_2000, Cpin_5448, Cpin_6570, MetaCyc_GHYR_2054_MONOMER, MetaCyc_GHYR_1625_MONOMER, MetaCyc_GHYR_745_MONOMER